One subsystem of KBase model GCF_000445425.4, a genome-scale metabolic model of Borrelia miyamotoi LB-2001: 3 reactions.
The model file names no subsystems; reactions are grouped by the subsystem or pathway that their identifiers have in BiGG, VMH, KEGG or MetaCyc, so a group may be only a fragment of its pathway.

1. 1-Deoxy-D-xylulose-5-phosphate pyruvate-lyase (carboxylating), EC 2.2.1.7
   Pyruvate + H+ + Glyceraldehyde3-phosphate -> CO2 + 1-deoxy-D-xylulose5-phosphate  (cytosol)

2. 2-methyl-4-amino-5-hydroxymethylpyrimidine-diphosphate:4-methyl-5-(2-phosphoethyl)-thiazole 2-methyl-4-aminopyridine-5-methenyltransferase, EC 2.5.1.3
   4-Methyl-5--2-phosphoethyl-thiazole + 4-Amino-2-methyl-5-diphosphomethylpyrimidine -> PPi + Thiamine phosphate  (cytosol)

3. Thiamin diphosphate phosphohydrolase, EC 3.6.1.15
   Phosphate + 2 H+ + Thiamine phosphate -> H2O + TPP  (cytosol)

Subsystem: Thiamine metabolism